Two-component system - Bacillus thuringiensis Bt407
KEGG pathway btg02020
Organism: Bacillus thuringiensis Bt407 (Prokaryotes > Bacteria > Bacilli > Bacillus)
The steps and any description are KEGG's general ones. This genome's genes are matched to them by orthology.
Class: Environmental Information Processing > Signal transduction

Interactions and regulation (reference wiring, genes placed by orthology):
* Key: -> activation, -| inhibition, => induced expression, =| repressed expression, --- binding, -+- dissociation, ..> indirect effect, -/- lost interaction, ... state change.
* Orthophosphate is linked to yclK/phoR3 (relation type not given)
* yclK/phoR3 -> walR/phoP2 (phosphorylation)
* walR/phoP2 => phoA/phoB
* comP -> comA (phosphorylation)
* Potassium cation -> kdpD
* Bacitracin/Ramoplanin A2/Vancomycin is linked to liaS (relation type not given)
* liaS -> liaR (phosphorylation)
* liaR => BTB_c14770 [liaI]; liaS; liaR
* yvfT -> BTB_c55540 [desR] (phosphorylation)
* BTB_c55540 [desR] => des
* Oxygen is linked to resE4 (relation type not given)
* resE4 -> resD1/resD2 (phosphorylation)
* resD1/resD2 => ctaA
* yycG -> yycF1/yycF2 (phosphorylation)
* yxdK1/yxdK2 -> yxdJ1 (phosphorylation)
* yxdJ1 => yxdL1/yxdL3; yxdM1 group (yxdM1, yxdM2, yxdM3, yxdM4, yxdM5)
* ciaR => ciaR
* the complex of luxQ/cheA + yvaQ group (yvaQ, mcpC1, tlpA, mcpC2, tlpC, BTB_c04370 [mcp], BTB_c05720 [mcp], BTB_c05900 [mcp], BTB_c20760 [mcp], BTB_c34450 [mcp], BTB_c52630 [mcp], BTB_c52640 [mcp]) -> cheY; cheV (phosphorylation)
* cheR1/cheR2 -> yvaQ group (methylation)
* vanSB1 -> vanRB/BTB_c52570 [vanRB] (phosphorylation)
* vanRB/BTB_c52570 [vanRB] => yodJ1 group (yodJ1, vanYB, yodJ2, yodJ3, vanY); vanW
* kinE2 group (kinE2, kinB1, degM, kinB2) -> spo0F (phosphorylation)
* spo0F -> BTB_502p04060 [spo0B]/BTB_c45790 [spo0B] (phosphorylation)
* BTB_502p04060 [spo0B]/BTB_c45790 [spo0B] -> spo0A (phosphorylation)
* kinE3 -> spo0F (phosphorylation)
* kinD -> spo0F; spo0A (phosphorylation)
* Magnesium cation/Citrate is linked to citS2 (relation type not given)
* citS2 -> citT2 (phosphorylation)
* (S)-Malate is linked to malK (relation type not given)
* malK -> malR1
* malR1 => ytsJ1/malS/ytsJ2; maeN
* lytS -> lytT2 (phosphorylation)
* lytT2 => lrgA; lrgB
* L-Glutamine is linked to glnK1/glnK2 (relation type not given)
* glnK1/glnK2 -> glnL1/glnL2 (phosphorylation)
* glnL1/glnL2 => glsA1/glsA2; glnT1

Genes:
* yclK (BTB_c20260): sensor histidine kinase YclK [K07636; EC 2.7.13.3]
* phoR3 (BTB_c47390): alkaline phosphatase synthesis sensor protein PhoR [K07636; EC 2.7.13.3]
* walR (BTB_c29820): transcriptional regulatory protein WalR [K07658]
* phoP2 (BTB_c47400): alkaline phosphatase synthesis transcriptional regulatory protein PhoP [K07658]
* phoA (BTB_c31160): alkaline phosphatase 4 [K01077; EC 3.1.3.1]
* phoB (BTB_c44880): alkaline phosphatase 3 [K01077; EC 3.1.3.1]
* pstS1 (BTB_c07860): phosphate-binding protein PstS [K02040]
* pstS2 (BTB_c44150): phosphate-binding protein PstS [K02040]
* flaA (BTB_c17000): flagellin [K02406]
* flaB (BTB_c17010): flagellin B [K02406]
* BTB_c16690: chemotaxis protein, MotA [K02556]
* motA (BTB_c46610): motility protein A [K02556]
* kdpD (BTB_c08330): putative sensor protein KdpD [K07646; EC 2.7.13.3]
* kdpA (BTB_c08300): potassium-transporting ATPase A chain [K01546]
* kdpB (BTB_c08310): potassium-transporting ATPase B chain [K01547; EC 7.2.2.6]
* kdpC (BTB_c08320): potassium-transporting ATPase C chain [K01548]
* resE4 (BTB_c15180): sensor histidine kinase ResE [K07651; EC 2.7.13.3]
* resD1 (BTB_c13440): transcriptional regulatory protein ResD [K07775]
* resD2 (BTB_c15170): transcriptional regulatory protein ResD [K07775]
* ctaA (BTB_c40790): heme A synthase CtaA [K02259; EC 1.17.99.9]
* yycG (BTB_c56630): sensor histidine kinase YycG [K07652; EC 2.7.13.3]
* yycF1 (BTB_c31710): transcriptional regulatory protein YycF [K07668]
* yycF2 (BTB_c56640): transcriptional regulatory protein YycF [K07668]
* dnaA (BTB_c00010): chromosomal replication initiator protein DnaA [K02313]
* bceA3 (BTB_c49820): bacitracin export ATP-binding protein BceA [K11631]
* bceA4 (BTB_c49880): bacitracin export ATP-binding protein BceA [K11631]
* BTB_c49810: ABC transporter permease protein [K11632]
* bceB (BTB_c49870): bacitracin export permease protein BceB [K11632]
* dltA (BTB_c14140): D-alanine--poly(phosphoribitol) ligase subunit 1 [K03367; EC 6.1.1.13]
* dltB (BTB_c14130): protein DltB [K03739]
* dltC (BTB_c14120): D-alanine--poly(phosphoribitol) ligase subunit 2 [K14188; EC 6.1.1.13]
* dltD1 (BTB_c14110): protein DltD [K03740]
* dltD2 (BTB_c29660): protein DltD [K03740]
* mprF (BTB_c15060): phosphatidylglycerol lysyltransferase MprF [K14205; EC 2.3.2.3]
* yxdK1 (BTB_c26510): sensor histidine kinase YxdK [K11633; EC 2.7.13.3]
* yxdK2 (BTB_c49940): sensor histidine kinase YxdK [K11633; EC 2.7.13.3]
* yxdJ1 (BTB_c26500): transcriptional regulatory protein YxdJ [K11634]
* yxdL1 (BTB_c26570): ABC transporter ATP-binding protein YxdL [K11635]
* yxdL3 (BTB_c49970): ABC transporter ATP-binding protein YxdL [K11635]
* yxdM1 (BTB_c20660): ABC transporter permease protein YxdM [K11636]
* yxdM2 (BTB_c26580): ABC transporter permease protein YxdM [K11636]
* yxdM3 (BTB_c49950): ABC transporter permease protein YxdM [K11636]
* yxdM4 (BTB_c49960): ABC transporter permease protein YxdM [K11636]
* yxdM5 (BTB_c49980): ABC transporter permease protein YxdM [K11636]
* ciaR (BTB_c05860): transcriptional regulatory protein CiaR [K14983]
* vanSB1 (BTB_c28350): sensor protein VanSB [K18345; EC 2.7.13.3]
* vanRB (BTB_c28340): regulatory protein VanRB [K18344]
* BTB_c52570: Two-component response regulator vanRB [K18344]
* yodJ1 (BTB_c21250): putative carboxypeptidase YodJ [K07260; EC 3.4.17.14]
* vanYB (BTB_c33410): D-alanyl-D-alanine carboxypeptidase [K07260; EC 3.4.17.14]
* yodJ2 (BTB_c35950): putative carboxypeptidase YodJ [K07260; EC 3.4.17.14]
* yodJ3 (BTB_c46620): putative carboxypeptidase YodJ [K07260; EC 3.4.17.14]
* vanY (BTB_c50080): D-alanyl-D-alanine carboxypeptidase VanY [K07260; EC 3.4.17.14]
* vanW (BTB_c31150): vancomycin B-type resistance protein VanW [K18346]
* kinE3 (BTB_c25550): sporulation kinase E [K02491; EC 2.7.13.3]
* kinE2 (BTB_c13840): sporulation kinase E [K07697; EC 2.7.13.3]
* kinB1 (BTB_c27540): sporulation kinase B [K07697; EC 2.7.13.3]
* degM (BTB_c36000): sensor protein DegM [K07697; EC 2.7.13.3]
* kinB2 (BTB_c41410): sporulation kinase B [K07697; EC 2.7.13.3]
* kapB (BTB_c50730): kinase-like lipoprotein B [K06347]
* kinD (BTB_c13790): sporulation kinase D [K13532; EC 2.7.13.3]
* spo0F (BTB_c55380): sporulation initiation phosphotransferase F [K02490]
* BTB_502p04060: sporulation initiation phosphotransferase [K06375; EC 2.7.-.-]
* BTB_c45790: sporulation initiation phosphotransferase B [K06375; EC 2.7.-.-]
* spo0A (BTB_c43130): stage 0 sporulation protein A [K07699]
* citS2 (BTB_c09940): sensor protein CitS [K11637; EC 2.7.13.3]
* citT2 (BTB_c09950): transcriptional regulatory protein CitT [K11638]
* malK (BTB_c05910): sensor histidine kinase MalK [K11614; EC 2.7.13.3]
* malR1 (BTB_c05920): transcriptional regulatory protein MalR [K11615]
* ytsJ1 (BTB_c05940): putative NAD-dependent malic enzyme 4 [K00027; EC 1.1.1.38]
* malS (BTB_c17900): putative NAD-dependent malic enzyme 3 [K00027; EC 1.1.1.38]
* ytsJ2 (BTB_c47550): putative NAD-dependent malic enzyme 4 [K00027; EC 1.1.1.38]
* maeN (BTB_c05930): Na(+)-malate symporter MaeN [K11616]
* lytS (BTB_c56420): sensor protein LytS [K07704; EC 2.7.13.3]
* lytT2 (BTB_c56410): sensory transduction protein LytT [K07705]
* lrgA (BTB_c56400): antiholin-like protein LrgA [K05338]
* lrgB (BTB_c56390): antiholin-like protein LrgB [K05339]
* yhjX1 (BTB_c23830): inner membrane protein YhjX [K08177]
* yhjX2 (BTB_c27970): inner membrane protein YhjX [K08177]
* narG (BTB_c21810): nitrate reductase alpha chain [K00370; EC 1.7.5.1, 1.7.99.-]
* narH (BTB_c21820): nitrate reductase beta chain [K00371; EC 1.7.5.1, 1.7.99.-]
* narI (BTB_c21840): nitrate reductase gamma chain [K00374; EC 1.7.5.1, 1.7.99.-]
* narJ (BTB_c21830): putative nitrate reductase molybdenum cofactor assembly chaperone NarJ [K00373]
* comP (BTB_c53350): sensor histidine kinase ComP [K07680; EC 2.7.13.3]
* comA (BTB_c53360): transcriptional regulatory protein ComA [K07691]
* BTB_78p00820: Two-component response regulator [K07692]
* yvfT (BTB_c55550): sensor histidine kinase YvfT [K07778; EC 2.7.13.3]
* BTB_c55540: Two-component response regulator YocG [K07693]
* des (BTB_c31130): fatty acid desaturase Des [K10255; EC 1.14.19.23, 1.14.19.45]
* liaS (BTB_c14800): sensor histidine kinase LiaS [K11617; EC 2.7.13.3]
* liaR (BTB_c14810): transcriptional regulatory protein LiaR [K11618]
* BTB_c14770: hypothetical protein [K11619]
* BTB_c14790: transporter yvqF [K11622]
* BTB_502p07500: hypothetical protein [K02279]
* BTB_502p07510: hypothetical protein [K02282]
* BTB_502p02070: type II secretion system protein E [K02283; EC 7.4.2.8]
* BTB_502p07520: type II secretion system protein E [K02283; EC 7.4.2.8]
* BTB_78p00470: putative conjugation protein [K02283; EC 7.4.2.8]
* BTB_502p07530: hypothetical protein [K12510]
* BTB_78p00460: putative membrane protein [K12510]
* BTB_502p07540: hypothetical protein [K12511]
* BTB_78p00450: putative membrane protein [K12511]
* glnA (BTB_c37730): glutamine synthetase GlnA [K01915; EC 6.3.1.2]
* yodS (BTB_c23280): putative coenzyme A transferase subunit alpha [K01034; EC 2.8.3.8, 2.8.3.9]
* yodR (BTB_c23290): putative coenzyme A transferase subunit beta [K01035; EC 2.8.3.8, 2.8.3.9]
* atoE (BTB_c33530): short-chain fatty acids transporter AtoE [K02106]
* yhfS (BTB_c37060): putative acetyl-CoA C-acetyltransferase YhfS [K00626; EC 2.3.1.9]
* thlA (BTB_c41580): acetyl-CoA acetyltransferase ThlA [K00626; EC 2.3.1.9]
* mmgA (BTB_c55460): acetyl-CoA acetyltransferase MmgA [K00626; EC 2.3.1.9]
* sigL (BTB_c53330): RNA polymerase sigma-54 factor SigL [K03092]
* cheR1 (BTB_c10570): chemotaxis protein methyltransferase CheR [K00575; EC 2.1.1.80]
* cheR2 (BTB_c16760): chemotaxis protein methyltransferase CheR [K00575; EC 2.1.1.80]
* yvaQ (BTB_c04200): putative sensory transducer protein YvaQ [K03406]
* BTB_c04370: putative methyl-accepting chemotaxis protein [K03406]
* BTB_c05720: putative methyl-accepting chemotaxis protein [K03406]
* BTB_c05900: putative methyl-accepting chemotaxis protein [K03406]
* mcpC1 (BTB_c07540): methyl-accepting chemotaxis protein McpC [K03406]
* tlpA (BTB_c11770): methyl-accepting chemotaxis protein TlpA [K03406]
* BTB_c20760: putative methyl-accepting chemotaxis protein [K03406]
* BTB_c34450: putative methyl-accepting chemotaxis protein [K03406]
* mcpC2 (BTB_c52380): methyl-accepting chemotaxis protein McpC [K03406]
* BTB_c52630: putative methyl-accepting chemotaxis protein [K03406]
* BTB_c52640: putative methyl-accepting chemotaxis protein [K03406]
* tlpC (BTB_c52970): methyl-accepting chemotaxis protein TlpC [K03406]
* luxQ (BTB_c10580): autoinducer 2 sensor kinase/phosphatase LuxQ [K03407; EC 2.7.13.3]
* cheA (BTB_c16720): chemotaxis protein CheA [K03407; EC 2.7.13.3]
* cheY (BTB_c16710): chemotaxis protein CheY [K03413]
* cheV (BTB_c16980): chemotaxis protein CheV [K03415]
* glnK1 (BTB_c17910): sensor histidine kinase GlnK [K07717; EC 2.7.13.3]
* glnK2 (BTB_c25420): sensor histidine kinase GlnK [K07717; EC 2.7.13.3]
* glnL1 (BTB_c17920): transcriptional regulatory protein GlnL [K07719]
* glnL2 (BTB_c25430): transcriptional regulatory protein GlnL [K07719]
* glsA1 (BTB_c04960): glutaminase 1 [K01425; EC 3.5.1.2]
* glsA2 (BTB_c25410): glutaminase 2 [K01425; EC 3.5.1.2]
* glnT1 (BTB_c25390): putative sodium/glutamine symporter GlnT [K11626]
* cydA1 (BTB_c20060): cytochrome d ubiquinol oxidase subunit 1 [K00425; EC 7.1.1.7]
* cydA2 (BTB_c49580): cytochrome d ubiquinol oxidase subunit 1 [K00425; EC 7.1.1.7]
* ythA (BTB_c54140): putative cytochrome d ubiquinol oxidase subunit 1-like protein YthA [K00425; EC 7.1.1.7]
* cydB1 (BTB_c20070): cytochrome d ubiquinol oxidase subunit 2 [K00426; EC 7.1.1.7]
* BTB_c41130: cytochrome d ubiquinol oxidase, subunit II-like protein [K00426; EC 7.1.1.7]
* cydB2 (BTB_c49590): cytochrome d ubiquinol oxidase subunit 2 [K00426; EC 7.1.1.7]
* BTB_c54150: cytochrome bd-type quinol oxidase, subunit 2 [K00426; EC 7.1.1.7]
* yfkJ (BTB_c04670): Low molecular weight protein-tyrosine-phosphatase YfkJ [K25307; EC 3.1.3.48]
* mnaA (BTB_c53900): UDP-N-acetylglucosamine 2-epimerase MnaA [K01791; EC 5.1.3.14]
* epsD (BTB_c54740): NDP-N-acetyl-D-galactosaminuronic acid dehydrogenase EpsD [K02472; EC 1.1.1.336]
* BTB_c35880: cellulase [K01179; EC 3.2.1.4]
